A KEGG organism pathway
Organism: Turicibacter sp. KK003 (Prokaryotes > Bacteria > other Bacillota > Turicibacter)
The steps and any description are KEGG's general ones. This genome's genes are matched to them by orthology.
Only part of this genome's gene assignments is listed here.

## Reactions
Daidzin => Daidzein. Daidzin + H2O <=> Daidzein + beta-D-Glucose (R13051, EC 3.2.1.21). Catalysed by beta-glucosidase: VXM77_11080.
Genistin => Genistein. Genistin + H2O <=> Genistein + beta-D-Glucose (R13052, EC 3.2.1.21). Catalysed by beta-glucosidase: VXM77_11080.
Isoquercitrin => Quercetin. Isoquercitrin + H2O <=> Quercetin + beta-D-Glucose (R13065, EC 3.2.1.21). Catalysed by beta-glucosidase: VXM77_11080.
Naringenin 7-O-beta-D-glucoside => Naringenin. Naringenin 7-O-beta-D-glucoside + H2O <=> Naringenin + beta-D-Glucose (R13081, EC 3.2.1.21). Catalysed by beta-glucosidase: VXM77_11080.

This pathway is Degradation of flavonoids - Turicibacter sp. KK003.
KEGG pathway tuk00946
Class: Metabolism > Biosynthesis of other secondary metabolites
